AGORA 1.03 Clostridium sp. SY8519: Methionine and cysteine metabolism
Organism: Clostridium sp. SY8519
11 reactions and 13 genes.

1. Adenosylhomocysteinase
   S-Adenosyl-L-homocysteine + H2O <-> Adenosine + L-homocysteine  (cytosol)
   Genes: 1042156.7.peg.539

2. O-Acetyl-L-homoserine acetate-lyase
   O-Acetyl-L-homoserine + Reduced thioredoxin + thiosulfate(2-) <-> acetate + H+ + L-homocysteine + Sulfite + Oxidized thioredoxin  (cytosol)
   Genes: 1042156.7.peg.1173 or 1042156.7.peg.1421 or 1042156.7.peg.1605

3. cysteine synthase (Thiosulfate)
   O-Acetyl-L-serine + Reduced thioredoxin + thiosulfate(2-) <-> acetate + L-cysteine + H+ + Sulfite + Oxidized thioredoxin  (cytosol)
   Genes: 1042156.7.peg.48

4. Methionine Synthase, EC 2.1.1.13
   5-Methyltetrahydrofolate + L-homocysteine -> H+ + L-methionine + 5,6,7,8-Tetrahydrofolate  (cytosol)
   Genes: 1042156.7.peg.1296 or 1042156.7.peg.1626 or 1042156.7.peg.2382

5. Methionine Adenosyltransferase, EC 2.5.1.6
   ATP + H2O + L-methionine -> S-Adenosyl-L-methionine + phosphate + Diphosphate  (cytosol)
   Genes: 1042156.7.peg.1236

6. 5 methyltetrahydropteroyltriglutamate homocysteine S methyltransferase
   5 Methyltetrahydropteroyltri L glutamate + L-homocysteine -> L-methionine + Tetrahydropteroyltri L glutamate  (cytosol)
   Genes: 1042156.7.peg.782

7. O-acetylhomoserine (thiol)-lyase, EC 2.5.1.49
   O-Acetyl-L-homoserine + Hydrogen sulfide -> acetate + H+ + L-homocysteine  (cytosol)
   Genes: 1042156.7.peg.1173 or 1042156.7.peg.1421 or 1042156.7.peg.1605

8. homoserine O-succinyltransferase, EC 2.3.1.46
   L-homoserine + Succinyl-CoA -> CoA + O-Succinyl-L-homoserine  (cytosol)
   Genes: 1042156.7.peg.955

9. O-succinylhomoserine lyase (H2S), irreversible, EC 2.5.1.-, 2.5.1.48
   Hydrogen sulfide + O-Succinyl-L-homoserine -> H+ + L-homocysteine + Succinate  (cytosol)
   Genes: 1042156.7.peg.1173 or 1042156.7.peg.1605 or 1042156.7.peg.1421

10. Serine acetyltransferase (EC 2.3.1.30)
   Acetyl-CoA + L-serine -> O-Acetyl-L-serine + CoA  (cytosol)
   Genes: 1042156.7.peg.2576 or 1042156.7.peg.2709

11. cysteine synthase, EC 2.5.1.47, 2.5.1.65
   O-Acetyl-L-serine + Hydrogen sulfide -> acetate + L-cysteine + H+  (cytosol)
   Genes: 1042156.7.peg.48

Genes: 1042156.7.peg.539, 1042156.7.peg.1173, 1042156.7.peg.1421, 1042156.7.peg.1605, 1042156.7.peg.48, 1042156.7.peg.955, 1042156.7.peg.1236, 1042156.7.peg.1296, 1042156.7.peg.1626, 1042156.7.peg.2382, 1042156.7.peg.782, 1042156.7.peg.2576, 1042156.7.peg.2709